SRR9222419.asm1 (Gibbons-Lab/2021_microbiome_course_data): Xylan Metabolism
Organism: an organism or community that the file does not name
5 reactions and 4 genes.
The model file names no subsystems; reactions are grouped by the subsystem or pathway that their identifiers have in BiGG, VMH, KEGG or MetaCyc, so a group may be only a fragment of its pathway.

1. Alpha-glucuronidase, de-branching xylan
   H2O + Xylan (4 backbone units, 1 glcur side chain) <-> D-Glucuronate + Xylotetraose  (cytosol)
   Genes: k141_409_27

2. Exo-xylosidase
   3 H2O + Xylotetraose <-> 4 D-Xylose  (cytosol)
   Genes: k141_374_8 or k141_432_152

3. Exo-xylosidase
   2 H2O + Xylotriose <-> 3 D-Xylose  (cytosol)
   Genes: k141_374_8 or k141_432_152

4. Exo-xylosidase
   H2O + Xylobiose <-> 2 D-Xylose  (cytosol)
   Genes: k141_374_8 or k141_432_152

5. Xylanase (endo-acting) (extracellular)
   H2O + Xylan (8 backbone units, 2 glcur side chain) -> 2 Xylan (4 backbone units, 1 glcur side chain)  (extracellular space)
   Genes: k141_442_10